One subsystem of iMM904SL (BioSystemsUM/MEWpy), a genome-scale metabolic model of Saccharomyces cerevisiae S288C: 56 reactions and 42 genes.
The model file names no subsystems; reactions are grouped by the subsystem or pathway that their identifiers have in BiGG, VMH, KEGG or MetaCyc, so a group may be only a fragment of its pathway.

1. Quinolinate synthase, EC 2.5.1.72
   Iminoaspartate + Dihydroxyacetone phosphate => 2 H2O + Phosphate + Quinolinate  (cytoplasm)

2. Nicotinate-nucleotide diphosphorylase (carboxylating), EC 2.4.2.19
   Quinolinate + 2 H + 5 Phospho alpha D ribose 1 diphosphate => Diphosphate + CO2 + Nicotinate D ribonucleotide  (cytoplasm)
   Genes: BNA6

3. Porphobilinogen synthase, EC 4.2.1.24
   2 5 Amino 4 oxopentanoate => 2 H2O + H + Porphobilinogen  (cytoplasm)
   Genes: HEM2

4. Hydroxymethylbilane synthase, EC 4.3.1.8
   H2O + 4 Porphobilinogen => 4 Ammonium + Hydroxymethylbilane  (cytoplasm)
   Genes: HEM3

5. Uroporphyrinogen-III synthase, EC 4.2.1.75
   Hydroxymethylbilane => Uroporphyrinogen III + H2O  (cytoplasm)
   Genes: HEM4

6. Uroporphyrinogen methyltransferase, EC 2.1.1.107
   Uroporphyrinogen III + 2 S Adenosyl L methionine => 2 S Adenosyl L homocysteine + dihydrosirohydrochlorin + H  (cytoplasm)
   Genes: MET1

7. Uroporphyrinogen decarboxylase (uroporphyrinogen III), EC 4.1.1.37
   Uroporphyrinogen III + 4 H => Coproporphyrinogen III + 4 CO2  (cytoplasm)
   Genes: HEM12

8. Coproporphyrinogen oxidase (O2 required), EC 1.3.3.3
   O2 + Coproporphyrinogen III + 2 H => Protoporphyrinogen IX + 2 H2O + 2 CO2  (cytoplasm)
   Genes: HEM13

9. GTP cyclohydrolase I, EC 3.5.4.16
   GTP + H2O => 2 Amino 4 hydroxy 6 erythro 1 2 3 trihydroxypropyl dihydropteridine triphosphate + Formate + H  (cytoplasm)
   Genes: FOL2

10. Dihydroneopterin triphosphate pyrophosphatase, EC 3.6.1.67
   2 Amino 4 hydroxy 6 erythro 1 2 3 trihydroxypropyl dihydropteridine triphosphate + H2O => Diphosphate + Dihydroneopterin monophosphate + H  (cytoplasm)

11. Dihydroneopterin monophosphate dephosphorylase, EC 3.6.1, 3.6.1.-
   Dihydroneopterin monophosphate + H2O => Phosphate + Dihydroneopterin  (cytoplasm)
   Genes: GET3

12. Ribosylnicotinamide kinase, EC 2.7.1.22
   N Ribosylnicotinamide + ATP => NMN + ADP + H  (cytoplasm)
   Genes: NRK1

13. Nicotinamide-nucleotide adenylyltransferase, EC 2.7.7.1
   NMN + ATP + H => Diphosphate + NAD+  (cytoplasm)
   Genes: NMA1 or NMA2

14. Pyridoxine kinase, EC 2.7.1.35
   Pyridoxine + ATP => Pyridoxine 5 phosphate + ADP + H  (cytoplasm)

15. Sirohydrochlorin ferrochelatase, EC 4.99.1.4
   sirohydrochlorin + Fe2 => Siroheme + 3 H  (cytoplasm)
   Genes: MET8

16. NAD synthase (nh3), EC 6.3.1.5
   Ammonium + Deamino NAD + ATP => AMP + Diphosphate + H + NAD+  (cytoplasm)
   Genes: QNS1

17. Adenosylmethionine-8-amino-7-oxononanoate transaminase, EC 2.6.1.62
   8 Amino 7 oxononanoate + S Adenosyl L methionine <=> S Adenosyl 4 methylthio 2 oxobutanoate + 7 8 Diaminononanoate  (cytoplasm)
   Genes: BIO3

18. Hydroxymethylpyrimidine kinase (ATP), EC 2.7.1.49
   ATP + 4 Amino 5 hydroxymethyl 2 methylpyrimidine => ADP + H + 4 Amino 2 methyl 5 phosphomethylpyrimidine  (cytoplasm)
   Genes: (THI20 or THI21) or THI22

19. Phosphomethylpyrimidine kinase, EC 2.7.4.7
   ATP + 4 Amino 2 methyl 5 phosphomethylpyrimidine => ADP + 2 Methyl 4 amino 5 hydroxymethylpyrimidine diphosphate  (cytoplasm)
   Genes: THI20 or THI21

20. Thiamine-phosphate diphosphorylase, EC 2.5.1.3
   4 Methyl 5 2 phosphoethyl thiazole + H + 2 Methyl 4 amino 5 hydroxymethylpyrimidine diphosphate => Diphosphate + Thiamin monophosphate  (cytoplasm)
   Genes: THI6

21. 3-methyl-2-oxobutanoate hydroxymethyltransferase, EC 2.1.2.11
   5 10 Methylenetetrahydrofolate + H2O + 3 Methyl 2 oxobutanoate => 5 6 7 8 Tetrahydrofolate + 2 Dehydropantoate  (cytoplasm)
   Genes: ECM31

22. 2-dehydropantoate 2-reductase, EC 1.1.1.169
   Nicotinamide adenine dinucleotide phosphate reduced + 2 Dehydropantoate + H => NADP+ + R Pantoate  (cytoplasm)
   Genes: PAN5

23. Pantothenate synthase, EC 6.3.2.1
   beta Alanine + R Pantoate + ATP => AMP + Diphosphate + R Pantothenate + H  (cytoplasm)
   Genes: PAN6

24. Pantothenate kinase, EC 2.7.1.33
   R Pantothenate + ATP => ADP + H + D 4 Phosphopantothenate  (cytoplasm)
   Genes: CAB1

25. Phosphopantothenate-cysteine ligase, EC 6.3.2.5
   L Cysteine + CTP + D 4 Phosphopantothenate => Diphosphate + N R 4 Phosphopantothenoyl L cysteine + CMP + H  (cytoplasm)

26. Phosphopantothenoylcysteine decarboxylase, EC 4.1.1.36
   N R 4 Phosphopantothenoyl L cysteine + H => Pantetheine 4 phosphate + CO2  (cytoplasm)

27. Pantetheine-phosphate adenylyltransferase, EC 2.7.7.3
   Pantetheine 4 phosphate + ATP + H => Diphosphate + Dephospho CoA  (cytoplasm)

28. Dephospho-CoA kinase, EC 2.7.1.24
   Dephospho CoA + ATP => ADP + H + CoA  (cytoplasm)

29. Hydroxyethylthiazole kinase, EC 2.7.1.50
   4 Methyl 5 2 hydroxyethyl thiazole + ATP => 4 Methyl 5 2 phosphoethyl thiazole + ADP + H  (cytoplasm)
   Genes: THI6

30. Chorismate pyruvate lyase, EC 4.1.3.40
   chorismate => 4 Hydroxybenzoate + Pyruvate  (cytoplasm)

31. Pyrimidine phosphatase, EC 3.1.3.-, 3.1.3.104
   H2O + 5 Amino 6 5 phosphoribitylamino uracil => Phosphate + 4 1 D Ribitylamino 5 aminouracil  (cytoplasm)

32. Riboflavin synthase, EC 2.5.1.9
   4 1 D Ribitylamino 5 aminouracil + 3 4 dihydroxy 2 butanone 4 phosphate => 2 H2O + Phosphate + 6 7 Dimethyl 8 1 D ribityl lumazine  (cytoplasm)
   Genes: RIB4

33. Riboflavin synthase, EC 2.5.1.9
   2 6 7 Dimethyl 8 1 D ribityl lumazine => Riboflavin + 4 1 D Ribitylamino 5 aminouracil  (cytoplasm)
   Genes: RIB5

34. Riboflavin kinase, EC 2.7.1.26
   Riboflavin + ATP => ADP + FMN + H  (cytoplasm)
   Genes: FMN1

35. FMN reductase, EC 1.5.1.-, 1.5.1.38, 1.5.1.39
   Nicotinamide adenine dinucleotide phosphate reduced + FMN + H => NADP+ + Reduced FMN  (cytoplasm)
   Genes: LOT6

36. FMN reductase, EC 1.5.1.-, 1.5.1.36, 1.5.1.39
   Nicotinamide adenine dinucleotide reduced + FMN + H => Reduced FMN + NAD+  (cytoplasm)
   Genes: LOT6

37. FMN adenylyltransferase, EC 2.7.7.2
   FMN + ATP + H => Diphosphate + FAD  (cytoplasm)
   Genes: FAD1

38. NAD nucleosidase, EC 3.2.2.5
   H2O + NAD+ => Nicotinamide + ADPribose + H  (cytoplasm)

39. NAD kinase, EC 2.7.1.23
   ATP + NAD+ => ADP + NADP+ + H  (cytoplasm)
   Genes: (UTR1 or YEF1) or POS5

40. Pyridoxal kinase, EC 2.7.1.35
   Pyridoxal + ATP => Pyridoxal 5 phosphate + ADP + H  (cytoplasm)

41. 3,4-Dihydroxy-2-butanone-4-phosphate synthase, EC 4.1.99.12
   D Ribulose 5 phosphate => 3 4 dihydroxy 2 butanone 4 phosphate + Formate + H  (cytoplasm)
   Genes: RIB3

42. 4-amino-4-deoxychorismate synthase, EC 2.6.1.85
   chorismate + L Glutamine => 4 amino 4 deoxychorismate + L Glutamate  (cytoplasm)
   Genes: ABZ1

43. 4-aminobenzoate synthase, EC 4.1.3.38
   4 amino 4 deoxychorismate => 4 Aminobenzoate + H + Pyruvate  (cytoplasm)
   Genes: ABZ2

44. Gamma-glutamylcysteine synthetase, EC 6.3.2.2
   L Cysteine + L Glutamate + ATP => ADP + Phosphate + gamma L Glutamyl L cysteine + H  (cytoplasm)
   Genes: GSH1

45. Glutathione synthetase, EC 6.3.2.3
   Glycine + ATP + gamma L Glutamyl L cysteine => Reduced glutathione + ADP + Phosphate + H  (cytoplasm)
   Genes: GSH2

46. Glutamyl-tRNA synthetase, EC 6.1.1.17
   tRNA Glu + L Glutamate + ATP => AMP + Diphosphate + L Glutamyl tRNA Glu  (cytoplasm)
   Genes: GUS1

47. Dihydrofolate synthase, EC 6.3.2.12
   L Glutamate + ATP + Dihydropteroate => 7 8 Dihydrofolate + ADP + Phosphate + H  (cytoplasm)

48. O-Phospho-4-hydroxy-L-threonine:2-oxoglutarate aminotransferase, EC 2.6.1.52
   2 Oxo 3 hydroxy 4 phosphobutanoate + L Glutamate <=> 2 Oxoglutarate + O Phospho 4 hydroxy L threonine  (cytoplasm)
   Genes: SER1

49. 4-Hydroxy-L-threonine synthase, EC 4.2.3, 4.2.3.1
   H2O + O Phospho 4 hydroxy L threonine => 4 Hydroxy L threonine + Phosphate  (cytoplasm)
   Genes: THR4

50. NADP phosphatase, EC 3.1.3.-, 3.1.3.1, 3.1.3.2
   H2O + NADP+ => Phosphate + NAD+  (cytoplasm)

51. Isopentenyl-diphosphate D-isomerase, EC 5.3.3.2
   Isopentenyl diphosphate <=> Dimethylallyl diphosphate  (cytoplasm)
   Genes: IDI1

52. Dimethylallyltranstransferase, EC 2.5.1.1
   Isopentenyl diphosphate + Dimethylallyl diphosphate => Geranyl diphosphate + Diphosphate  (cytoplasm)
   Genes: ERG20

53. Geranyltranstransferase, EC 2.5.1.10
   Isopentenyl diphosphate + Geranyl diphosphate => Diphosphate + Farnesyl diphosphate  (cytoplasm)
   Genes: ERG20

54. Hypothetical enyme, EC 3.1.3.74
   Pyridoxamine 5 phosphate + H2O => Pyridoxamine + Phosphate  (cytoplasm)

55. Pyridoxamine kinase, EC 2.7.1.35
   Pyridoxamine + ATP => Pyridoxamine 5 phosphate + ADP + H  (cytoplasm)

56. Pyridoxamine 5'-phosphate oxidase, EC 1.4.3.5
   Pyridoxamine 5 phosphate + O2 + H2O => Ammonium + Pyridoxal 5 phosphate + Hydrogen peroxide  (cytoplasm)
   Genes: PDX3

Subsystem: Cofactor and Prosthetic Group Biosynthesis